One subsystem of filtered-Reactions.tbl (DriesClose/Validation-PaRMMoSaHN), a genome-scale metabolic model of an organism or community that the file does not name: 4 reactions and 1 gene.

reaction | equation | compartment | EC | gene rule | PMID
CDP-choline:1,2-diacyl-sn-glycerol cholinephosphotransferase | CDPcholine + 1,2-Diacyl-sn-glycerol => H+ + CMP + Lecithin | cytosol | 2.7.8.2, 2.7.8.16 | EABAIN_09780 | -
CDP-choline:1-alkyl-2-acetylglycerol cholinephosphotransferase | CDPcholine + 1-Alkyl-2-acetyl-sn-glycerol <=> H+ + CMP + 2-Acetyl-1-alkyl-sn-glycero-3-phosphocholine | cytosol | 2.7.8.2, 2.7.8.16 | EABAIN_09780 | -
CMP-N-trimethyl-2-aminoethylphosphonate:1,2-diacylglycerol cholinephosphotransferase | 1,2-Diacyl-sn-glycerol + CMP-2-trimethylaminoethylphosphonate <=> H+ + CMP + Diacylglyceryl-2-trimethylaminoethylphosphonate | cytosol | 2.7.8.2, 2.7.8.16 | EABAIN_09780 | -
rxn07266 | CDPcholine + 1-Alkyl-2-acylglycerol <=> H+ + CMP + 1-Radyl-2-acyl-sn-glycero-3-phosphocholine | cytosol | 2.7.8.2, 2.7.8.16 | EABAIN_09780 | -

Subsystem: choline biosynthesis III